One subsystem of AGORA2 Enterococcus faecalis TX0309A, a genome-scale metabolic model of Enterococcus faecalis TX0309A, version 2.01: 22 reactions and 18 genes.

1. Carbamoyl-Phosphate Synthase (Glutamine-Hydrolysing), EC 6.3.5.5
   2 ATP + L-glutamine + H2O + Bicarbonate → 2 ADP + Carbamoyl phosphate + L-glutamate + 2 H+ + phosphate  (cytosol)
   Genes: 749503.3.2236_4.peg or 749503.3.2237_1.peg

2. aspartate carbamoyltransferase, EC 2.1.3.2
   L-aspartate + Carbamoyl phosphate → N-Carbamoyl-L-aspartate + H+ + phosphate  (cytosol)
   Genes: 749503.3.2234_5.peg

3. Dihydroorotase, EC 3.5.2.3
   (S)-dihydroorotate + H2O ⇌ N-Carbamoyl-L-aspartate + H+  (cytosol)
   Genes: 749503.3.2235_6.peg

4. CTP Synthase (Glutamine), EC 6.3.4.2
   ATP + L-glutamine + H2O + UTP → ADP + CTP + L-glutamate + 2 H+ + phosphate  (cytosol)
   Genes: 749503.3.276_19.peg

5. Fumarate dependent DHORD, EC 1.3.98.1
   (S)-dihydroorotate + Fumarate → Orotate + Succinate  (cytosol)
   Genes: 749503.3.1943_8.peg or 749503.3.800_9.peg

6. Orotidine-5-phosphate pyrophosphate phosphoribosyltransferase, EC 2.4.2.10
   Orotate + 5-Phospho-alpha-D-ribose 1-diphosphate → Orotidine 5-phosphate + Diphosphate  (cytosol)
   Genes: 749503.3.2241_13.peg

7. Orotidine-5-Phosphate Decarboxylase, EC 4.1.1.23
   H+ + Orotidine 5-phosphate → CO2 + UMP  (cytosol)
   Genes: 749503.3.2240_14.peg

8. Uridine Kinase (ATP:Uridine), EC 2.7.1.213, 2.7.1.48
   ATP + Uridine → ADP + H+ + UMP  (cytosol)
   Genes: HMPREF9506_RS12020 or WP_002355702.1

9. cytidine kinase (dCTP:Cytidine), EC 2.7.1.48
   Cytidine + dCTP → CMP + dCDP + H+  (cytosol)
   Genes: HMPREF9506_RS12020

10. cytidine kinase (dUTP:Cytidine), EC 2.7.1.48
   Cytidine + dUTP → CMP + dUDP + H+  (cytosol)
   Genes: HMPREF9506_RS12020

11. cytidine kinase (dATP:Cytidine), EC 2.7.1.48
   Cytidine + dATP → CMP + dADP + H+  (cytosol)
   Genes: HMPREF9506_RS12020

12. cytidine kinase (dGTP:Cytidine), EC 2.7.1.48
   Cytidine + dGTP → CMP + dGDP + H+  (cytosol)
   Genes: HMPREF9506_RS12020

13. cytidine kinase (dTTP:Cytidine), EC 2.7.1.48
   Cytidine + dTTP → CMP + dTDP + H+  (cytosol)
   Genes: HMPREF9506_RS12020

14. uridine kinase (GTP:Uridine), EC 2.7.1.48
   GTP + Uridine → GDP + H+ + UMP  (cytosol)
   Genes: HMPREF9506_RS12020 or WP_002355702.1

15. uridine kinase (ITP:Uridine), EC 2.7.1.48
   ITP(3-) + Uridine → H+ + IDP(3-) + UMP  (cytosol)
   Genes: HMPREF9506_RS12020 or WP_002355702.1

16. uridine kinase (UTP:Uridine), EC 2.7.1.48
   Uridine + UTP → H+ + UDP + UMP  (cytosol)
   Genes: HMPREF9506_RS12020

17. uridine kinase (dCTP:Uridine), EC 2.7.1.48
   dCTP + Uridine → dCDP + H+ + UMP  (cytosol)
   Genes: HMPREF9506_RS12020

18. uridine kinase (dUTP:Uridine), EC 2.7.1.48
   dUTP + Uridine → dUDP + H+ + UMP  (cytosol)
   Genes: HMPREF9506_RS12020

19. uridine kinase (dATP:Uridine), EC 2.7.1.48
   dATP + Uridine → dADP + H+ + UMP  (cytosol)
   Genes: HMPREF9506_RS12020

20. uridine kinase (dGTP:Uridine), EC 2.7.1.48
   dGTP + Uridine → dGDP + H+ + UMP  (cytosol)
   Genes: HMPREF9506_RS12020

21. uridine kinase (dTTP:Uridine), EC 2.7.1.48
   dTTP + Uridine → dTDP + H+ + UMP  (cytosol)
   Genes: HMPREF9506_RS12020

22. yUMP synthetase, EC 4.2.1.70
   alpha-D-Ribose 5-phosphate + uracil ⇌ H2O + Pseudouridine 5-phosphate  (cytosol)
   Genes: (HMPREF9506_RS18505 and (HMPREF9506_RS13025 or HMPREF9506_RS08085)) or (HMPREF9506_RS11290 and unknown gene and HMPREF9506_RS15325 and unknown gene and (HMPREF9506_RS16190 or WP_002357624.1) and unknown gene)

Subsystem: Pyrimidine synthesis